Lactobacillus harbinensis DSM 16991 (Tjmoutinho/Lactobacillus): Fatty acid biosynthesis
Organism: Schleiferilactobacillus harbinensis DSM 16991
19 reactions and 5 genes.
The model file names no subsystems; reactions are grouped by the subsystem or pathway that their identifiers have in BiGG, VMH, KEGG or MetaCyc, so a group may be only a fragment of its pathway.

1. Dodecanoyl-[acyl-carrier protein]:malonyl-CoA C-acyltransferase(decarboxylating, oxoacyl- and enoyl-reducing), EC 1.3.1.9, 2.3.1.86
   NADH + 2 H+ + (2E)-Dodecenoyl-[acp] => NAD + Dodecanoyl-ACP  (cytosol)
   Genes: 1122147_._4_._peg_._447

2. dodecanoyl-[acyl-carrier-protein]:malonyl-[acyl-carrier-protein] C-acyltransferase (decarboxylating), EC 2.3.1.179, 2.3.1.180, 2.3.1.41
   Dodecanoyl-ACP + Malonyl-acyl-carrierprotein- => CO2 + 3-oxotetradecanoyl-acp + ACP  (cytosol)
   Genes: 1122147_._4_._peg_._436 and 1122147_._4_._peg_._441

3. [Acyl-carrier-protein] acetyltransferase
   CoA + H+ + hexadecanoyl-acp <=> Palmitoyl-CoA + ACP  (cytosol)
   Genes: 1122147_._4_._peg_._438

4. Malonyl-CoA:[acyl-carrier-protein] S-malonyltransferase, EC 2.3.1.39, 2.3.1.85, 2.3.1.86
   H+ + Malonyl-CoA + ACP <=> CoA + Malonyl-acyl-carrierprotein-  (cytosol)
   Genes: 1122147_._4_._peg_._438

5. butyryl-[acyl-carrier protein]:malonyl-[acyl-carrier-protein] C-acyltransferase (decarboxylating), EC 2.3.1.179, 2.3.1.180, 2.3.1.41
   Butyryl-ACP + Malonyl-acyl-carrierprotein- => CO2 + 3-Oxohexanoyl-[acp] + ACP  (cytosol)
   Genes: 1122147_._4_._peg_._436 and 1122147_._4_._peg_._441

6. acetyl-CoA:[acyl-carrier-protein] S-acetyltransferase, EC 2.3.1.179, 2.3.1.180, 2.3.1.38
   Acetyl-CoA + ACP <=> CoA + Acetyl-ACP  (cytosol)
   Genes: 1122147_._4_._peg_._436 and 1122147_._4_._peg_._441

7. Acyl-[acyl-carrier-protein]:malonyl-[acyl-carrier-protein] C-acyltransferase (decarboxylating), EC 2.3.1.179, 2.3.1.180, 2.3.1.41
   Malonyl-acyl-carrierprotein- + Acetyl-ACP => CO2 + Acetoacetyl-ACP + ACP  (cytosol)
   Genes: 1122147_._4_._peg_._436 and 1122147_._4_._peg_._441

8. hexanoyl-[acyl-carrier protein]:malonyl-[acyl-carrier-protein] C-acyltransferase (decarboxylating), EC 2.3.1.179, 2.3.1.180, 2.3.1.41
   H+ + Hexanoyl-ACP + Malonyl-acyl-carrierprotein- => CO2 + 3-oxooctanoyl-acp + ACP  (cytosol)
   Genes: 1122147_._4_._peg_._436 and 1122147_._4_._peg_._441

9. Decanoyl-[acyl-carrier protein]:malonyl-[acyl-carrier-protein] C-acyltransferase (decarboxylating), EC 2.3.1.179, 2.3.1.180, 2.3.1.41
   Decanoyl-ACP + Malonyl-acyl-carrierprotein- => CO2 + 3-oxododecanoyl-acp + ACP  (cytosol)
   Genes: 1122147_._4_._peg_._436 and 1122147_._4_._peg_._441

10. Tetradecanoyl-[acyl-carrier protein]:malonyl-[acyl-carrier-protein] C-acyltransferase (decarboxylating), EC 2.3.1.179, 2.3.1.180, 2.3.1.41
   Myristoyl-ACP + Malonyl-acyl-carrierprotein- => CO2 + 3-oxohexadecanoyl-acp + ACP  (cytosol)
   Genes: 1122147_._4_._peg_._436 and 1122147_._4_._peg_._441

11. Octanoyl-[acyl-carrier protein]:malonyl-[acyl-carrier-protein] C-acyltransferase (decarboxylating), EC 2.3.1.179, 2.3.1.180, 2.3.1.41
   Octanoyl-ACP + Malonyl-acyl-carrierprotein- => CO2 + 3-oxodecanoyl-acp + ACP  (cytosol)
   Genes: 1122147_._4_._peg_._436 and 1122147_._4_._peg_._441

12. Decanoyl-[acyl-carrier protein]:malonyl-CoA C-acyltransferase(decarboxylating, oxoacyl- and enoyl-reducing), EC 1.3.1.9, 2.3.1.86
   NADH + 2 H+ + (2E)-Decenoyl-[acp] => NAD + Decanoyl-ACP  (cytosol)
   Genes: 1122147_._4_._peg_._447

13. Butyryl-[acyl-carrier protein]:malonyl-CoA C-acyltransferase(decarboxylating, oxoacyl- and enoyl-reducing), EC 1.3.1.9, 2.3.1.86
   NADH + 2 H+ + But-2-enoyl-[acyl-carrier protein] => NAD + Butyryl-ACP  (cytosol)
   Genes: 1122147_._4_._peg_._447

14. rxn07579, EC 1.3.1.-, 1.3.1.9
   NADH + H+ + (2E)-Octadecenoyl-[acp] <=> NAD + Stearoyl-[acyl-carrier protein]  (cytosol)
   Genes: 1122147_._4_._peg_._447

15. Octanoyl-[acyl-carrier protein]:malonyl-CoA C-acyltransferase(decarboxylating, oxoacyl- and enoyl-reducing), EC 1.3.1.9, 2.3.1.86
   NADH + H+ + (2E)-Octenoyl-[acp] => NAD + Octanoyl-ACP  (cytosol)
   Genes: 1122147_._4_._peg_._447

16. Palmitate:CoA ligase (AMP-forming), EC 6.2.1.3
   ATP + CoA + Palmitate => PPi + AMP + H+ + Palmitoyl-CoA  (cytosol)
   Genes: 1122147_._4_._peg_._456

17. Hexadecanoyl-[acyl-carrier protein]:malonyl-CoA C-acyltransferase(decarboxylating, oxoacyl- and enoyl-reducing), EC 1.3.1.9, 2.3.1.86
   NADH + H+ + (2E)-Hexadecenoyl-[acp] => NAD + hexadecanoyl-acp  (cytosol)
   Genes: 1122147_._4_._peg_._447

18. Tetradecanoyl-[acyl-carrier protein]:malonyl-CoA C-acyltransferase(decarboxylating, oxoacyl- and enoyl-reducing), EC 1.3.1.9, 2.3.1.86
   NADH + 2 H+ + (2E)-Tetradecenoyl-[acp] => NAD + Myristoyl-ACP  (cytosol)
   Genes: 1122147_._4_._peg_._447

19. Hexanoyl-[acyl-carrier protein]:malonyl-CoA C-acyltransferase(decarboxylating, oxoacyl- and enoyl-reducing), EC 1.3.1.9, 2.3.1.86
   NADH + H+ + (2E)-Hexenoyl-[acp] => NAD + Hexanoyl-ACP  (cytosol)
   Genes: 1122147_._4_._peg_._447

Genes: 1122147_._4_._peg_._436, 1122147_._4_._peg_._441, 1122147_._4_._peg_._447, 1122147_._4_._peg_._438, 1122147_._4_._peg_._456